Cardiolipin Biosynthesis CL(15:0/a-15:0/i-15:0/i-16:0) (SMP0222516)

Organism: Homo sapiens
Category: Metabolite Pathway / Metabolic

Description:
Cardiolipin (CL) is an important component of the inner mitochondrial membrane where it constitutes about 20% of the total lipid composition. It is essential for the optimal function of numerous enzymes that are involved in mitochondrial energy metabolism (Wikipedia). Cardiolipin biosynthesis occurs mainly in the mitochondria, but there also exists an alternative synthesis route for CDP-diacylglycerol that takes place in the endoplasmic reticulum. This second route may supplement this pathway. All membrane-localized enzymes are coloured dark green in the image. First, dihydroxyacetone phosphate (or glycerone phosphate) from glycolysis is used by the cytosolic enzyme glycerol-3-phosphate dehydrogenase [NAD(+)] to synthesize sn-glycerol 3-phosphate. Second, the mitochondrial outer membrane enzyme glycerol-3-phosphate acyltransferase esterifies an acyl-group to the sn-1 position of sn-glycerol 3-phosphate to form 1-acyl-sn-glycerol 3-phosphate (lysophosphatidic acid or LPA). Third, the enzyme 1-acyl-sn-glycerol-3-phosphate acyltransferase converts LPA into phosphatidic acid (PA or 1,2-diacyl-sn-glycerol 3-phosphate) by esterifying an acyl-group to the sn-2 position of the glycerol backbone. PA is then transferred to the inner mitochondrial membrane to continue cardiolipin synthesis. Fourth, magnesium-dependent phosphatidate cytidylyltransferase catalyzes the conversion of PA into CDP-diacylglycerol. Fifth, CDP-diacylglycerol--glycerol-3-phosphate 3-phosphatidyltransferase synthesizes phosphatidylglycerophosphate (PGP). Sixth, phosphatidylglycerophosphatase and protein-tyrosine phosphatase dephosphorylates PGP to form phosphatidylglycerol (PG). Last, cardiolipin synthase catalyzes the synthesis of cardiolipin by transferring a phosphatidyl group from a second CDP-diacylglycerol to PG. It requires a divalent metal cation cofactor.

Reactions among these elements:
1. Dihydroxyacetone phosphate + NADH => Glycerol 3-phosphate + NAD; catalysed by Glycerol-3-phosphate dehydrogenase [NAD(+)], cytoplasmic (GPD1)
2. CDP-DG(15:0/15:0) + Glycerol 3-phosphate => PGP(15:0/15:0) + Cytidine monophosphate; catalysed by CDP-diacylglycerol--glycerol-3-phosphate 3-phosphatidyltransferase, mitochondrial

Proteins:
Glycerol-3-phosphate dehydrogenase [NAD(+)], cytoplasmic (GPD1, P21695); 1-Acyl-sn-glycerol-3-phosphate acyltransferase epsilon (AGPAT5, Q9NUQ2); Phosphatidate cytidylyltransferase 2 (CDS2, O95674); CDP-diacylglycerol--glycerol-3-phosphate 3-phosphatidyltransferase, mitochondrial (PGS1, Q32NB8); Phosphatidylglycerophosphatase and protein-tyrosine phosphatase 1 (PTPMT1, Q8WUK0); Cardiolipin synthase (CRLS1, Q9UJA2); Glycerol-3-phosphate acyltransferase

Genes in the diagram:
GPAM

Metabolites:
CDP-DG(15:0/15:0); Coenzyme A; Cytidine monophosphate; Cytidine triphosphate; Dihydroxyacetone phosphate; Glycerol 3-phosphate; Hydrogen Ion; LysoPA(15:0/0:0); NAD; NADH; Oleoyl-CoA; PA(15:0/15:0); PG(16:0/16:0); PGP(15:0/15:0); Phosphate; Pyrophosphate; Tetradecanoyl-CoA ; Water

References:
PMID 16678169, PMID 21173190, PMID 22409430, PMID 18238778, PMID 24549054, PMID 7772607, PMID 14702039, PMID 17974005